De Novo Triacylglycerol Biosynthesis TG(24:0/20:4(8Z,11Z,14Z,17Z)/20:4(5Z,8Z,11Z,14Z)) (SMP0170382)

Organism: Rattus norvegicus
Category: Metabolite Pathway / Metabolic
Propagated by homology from SMP0020566

Description
A triglyceride (TG, triacylglycerol, TAG, or triacylglyceride) is an ester derived from glycerol and three fatty acids. Triglycerides are the main constituents of body fat in humans and other animals, as well as vegetable fat. They are also present in the blood to enable the bidirectional transference of adipose fat and blood glucose from the liver, and are a major component of human skin oils. (Wikipedia) De novo biosynthesis of triglycerides is also known as the phosphatidic acid pathway, and it is mainly associated with the liver and adipose tissue. All membrane-localized enzymes are coloured dark green in the image. First, dihydroxyacetone phosphate (or glycerone phosphate) from glycolysis is used by the cytosolic enzyme glycerol-3-phosphate dehydrogenase [NAD(+)] to synthesize sn-glycerol 3-phosphate. Second, the mitochondrial outer membrane enzyme glycerol-3-phosphate acyltransferase esterifies an acyl-group to the sn-1 position of sn-glycerol 3-phosphate to form 1-acyl-sn-glycerol 3-phosphate (lysophosphatidic acid or LPA). The next three steps are localized to the endoplasmic reticulum membrane. The enzyme 1-acyl-sn-glycerol-3-phosphate acyltransferase converts LPA into phosphatidic acid (1,2-diacyl-sn-glycerol 3-phosphate) by esterifying an acyl-group to the sn-2 position of the glycerol backbone. Next, magnesium-dependent phosphatidate phosphatase catalyzes the conversion of phosphatidic acid into diacylglycerol. Last, the enzyme diacylglycerol O-acyltransferase synthesizes triacylglycerol from diacylglycerol and a fatty acyl-CoA.

Proteins
Glycerol-3-phosphate dehydrogenase [NAD(+)], cytoplasmic (Gpd1, Q5I0F4)

Metabolites
Arachidonyl-CoA; Coenzyme A; DG(24:0/20:4(8Z,11Z,14Z,17Z)/0:0); Dihydroxyacetone phosphate; Eicosatetraenoyl-CoA; Glycerol 3-phosphate; Hydrogen Ion; LysoPA(24:0/0:0); NAD; NADH; PA(24:0/20:4(8Z,11Z,14Z,17Z)); Phosphate; Tetracosanoyl-CoA  ; TG(24:0/20:4(8Z,11Z,14Z,17Z)/20:4(5Z,8Z,11Z,14Z)); Water

Reactions among these elements
1. Dihydroxyacetone phosphate + NADH => Glycerol 3-phosphate + NAD; catalysed by Glycerol-3-phosphate dehydrogenase [NAD(+)], cytoplasmic
2. Tetracosanoyl-CoA   + Glycerol 3-phosphate => Coenzyme A + LysoPA(24:0/0:0); catalysed by Glycerol-3-phosphate acyltransferase (Gpat2)
3. LysoPA(24:0/0:0) + Eicosatetraenoyl-CoA => Coenzyme A + PA(24:0/20:4(8Z,11Z,14Z,17Z)); catalysed by 1-Acyl-sn-glycerol-3-phosphate acyltransferase
4. PA(24:0/20:4(8Z,11Z,14Z,17Z)) + Water => DG(24:0/20:4(8Z,11Z,14Z,17Z)/0:0) + Phosphate; catalysed by Phosphatidate phosphatase
5. DG(24:0/20:4(8Z,11Z,14Z,17Z)/0:0) + Arachidonyl-CoA => TG(24:0/20:4(8Z,11Z,14Z,17Z)/20:4(5Z,8Z,11Z,14Z)) + Coenzyme A; catalysed by Diacylglycerol O-acyltransferase

References
PMID 15057822, PMID 22673903